One subsystem of Lactobacillus plantarum strain Nizo2262 (Tjmoutinho/Lactobacillus), a genome-scale metabolic model of Lactiplantibacillus plantarum: 10 reactions and 10 genes.
The model file names no subsystems; reactions are grouped by the subsystem or pathway that their identifiers have in BiGG, VMH, KEGG or MetaCyc, so a group may be only a fragment of its pathway.

- H2O + Glycerophosphocholine => H+ + Glycerol-3-phosphate + Choline in the cytosol. sn-Glycero-3-phosphocholine glycerophosphohydrolase (EC 3.1.4.2, 3.1.4.46), encoded by 1590_._236_._peg_._1396 or 1590_._236_._peg_._1753 or 1590_._236_._peg_._3065.
- O2 + Glycerol-3-phosphate => H2O2 + Glycerone-phosphate in the cytosol. sn-Glycerol-3-phosphate:oxygen 2-oxidoreductase (EC 1.1.3.21), encoded by 1590_._236_._peg_._142.
- NADP + Glycerol-3-phosphate <=> NADPH + H+ + Glycerone-phosphate in the cytosol. sn-Glycerol-3-phosphate:NADP+ 2-oxidoreductase (EC 1.1.1.94), encoded by 1590_._236_._peg_._1964 or 1590_._236_._peg_._1964.
- NAD + Glycerol-3-phosphate <=> NADH + H+ + Glycerone-phosphate in the cytosol. sn-Glycerol-3-phosphate:NAD+ 2-oxidoreductase (EC 1.1.1.8, 1.1.1.94), encoded by 1590_._236_._peg_._1964 or 1590_._236_._peg_._1964.
- Glycerone-phosphate + Acyl-CoA <=> CoA + Acylglycerone phosphate in the cytosol. Acyl-CoA:glycerone-phosphate O-acyltransferase (EC 2.3.1.42), encoded by 1590_._236_._peg_._1716.
- H2O + Glycerophosphoethanolamine <=> H+ + Glycerol-3-phosphate + Aminoethanol in the cytosol. sn-Glycero-3-phosphoethanolamine glycerophosphohydrolase (EC 3.1.4.2, 3.1.4.46), encoded by 1590_._236_._peg_._1396 or 1590_._236_._peg_._1753 or 1590_._236_._peg_._3065.
- CTP + Glycerol-3-phosphate <=> PPi + CDPglycerol in the cytosol. CTP:sn-glycerol-3-phosphate cytidylyltransferase (EC 2.7.7.39), encoded by 1590_._236_._peg_._2793.
- Aminoethanol <=> NH3 + Acetaldehyde in the cytosol. ethanolamine ammonia-lyase (acetaldehyde-forming) (EC 4.3.1.7), encoded by 1590_._236_._peg_._3012.
- ATP + Choline <=> ADP + H+ + Phosphocholine in the cytosol. ATP:choline phosphotransferase (EC 2.7.1.32), encoded by 1590_._236_._peg_._1252.
- CTP + Phosphoethanolamine <=> PPi + CDPethanolamine in the cytosol. CTP:ethanolamine-phosphate cytidylyltransferase (EC 2.7.7.14), encoded by 1590_._236_._peg_._1436.

Subsystem: Glycerophospholipid metabolism